Pathway: Metabolic pathways - Polaromonas naphthalenivorans (part 2 of 9)
KEGG pathway pna01100
Organism: Polaromonas naphthalenivorans (Prokaryotes > Bacteria > Betaproteobacteria > Polaromonas)
The steps and any description are KEGG's general ones. This genome's genes are matched to them by orthology.

De novo purine biosynthesis, PRPP + glutamine => IMP (module M00048, complete in this genome)
9. 1-(5'-Phosphoribosyl)-5-amino-4-(N-succinocarboxamide)-imidazole <=> 1-(5'-Phosphoribosyl)-5-amino-4-imidazolecarboxamide. 1-(5'-Phosphoribosyl)-5-amino-4-(N-succinocarboxamide)-imidazole <=> Fumarate + 1-(5'-Phosphoribosyl)-5-amino-4-imidazolecarboxamide (R04559, EC 4.3.2.2). Catalysed by adenylosuccinate lyase: Pnap_3914.
10. 1-(5'-Phosphoribosyl)-5-amino-4-imidazolecarboxamide <=> 1-(5'-Phosphoribosyl)-5-formamido-4-imidazolecarboxamide. 10-Formyltetrahydrofolate + 1-(5'-Phosphoribosyl)-5-amino-4-imidazolecarboxamide <=> Tetrahydrofolate + 1-(5'-Phosphoribosyl)-5-formamido-4-imidazolecarboxamide (R04560, EC 2.1.2.3). Catalysed by phosphoribosylaminoimidazolecarboxamide formyltransferase / IMP cyclohydrolase: Pnap_3358.
11. 1-(5'-Phosphoribosyl)-5-formamido-4-imidazolecarboxamide <=> IMP. IMP + H2O <=> 1-(5'-Phosphoribosyl)-5-formamido-4-imidazolecarboxamide (R01127, EC 3.5.4.10). Catalysed by phosphoribosylaminoimidazolecarboxamide formyltransferase / IMP cyclohydrolase: Pnap_3358.

Valine/isoleucine biosynthesis, pyruvate => valine / 2-oxobutanoate => isoleucine (module M00019, complete in this genome)
1. Pyruvate <=> (S)-2-Acetolactate. (S)-2-Acetolactate + CO2 <=> 2 Pyruvate (R00226, EC 2.2.1.6). Catalysed by acetolactate synthase I/II/III large subunit: Pnap_1717, Pnap_2213; acetolactate synthase I/III small subunit: Pnap_1718.
2. (S)-2-Acetolactate <=> 3-Hydroxy-3-methyl-2-oxobutanoic acid (R05071, EC 1.1.1.86). Catalysed by ketol-acid reductoisomerase: Pnap_1719.
3. 3-Hydroxy-3-methyl-2-oxobutanoic acid => (R)-2,3-Dihydroxy-3-methylbutanoate. (R)-2,3-Dihydroxy-3-methylbutanoate + NADP+ <=> 3-Hydroxy-3-methyl-2-oxobutanoic acid + NADPH + H+ (R04440, EC 1.1.1.86). Catalysed by ketol-acid reductoisomerase: Pnap_1719.
* Alternative to steps 2-3: (S)-2-Acetolactate => (R)-2,3-Dihydroxy-3-methylbutanoate. (R)-2,3-Dihydroxy-3-methylbutanoate + NADP+ <=> (S)-2-Acetolactate + NADPH + H+ (R04439, EC 1.1.1.86). Catalysed by ketol-acid reductoisomerase: Pnap_1719.
4. (R)-2,3-Dihydroxy-3-methylbutanoate <=> 3-Methyl-2-oxobutanoic acid. (R)-2,3-Dihydroxy-3-methylbutanoate <=> 3-Methyl-2-oxobutanoic acid + H2O (R04441, EC 4.2.1.9). Catalysed by dihydroxy-acid dehydratase: Pnap_2877.
5. 3-Methyl-2-oxobutanoic acid <=> L-Valine. L-Valine + 2-Oxoglutarate <=> 3-Methyl-2-oxobutanoic acid + L-Glutamate (R01214, EC 2.6.1.42). Catalysed by branched-chain amino acid aminotransferase: Pnap_0147.
6. New starting compound: 2-Oxobutanoate <=> (S)-2-Aceto-2-hydroxybutanoate. Pyruvate + 2-Oxobutanoate <=> (S)-2-Aceto-2-hydroxybutanoate + CO2 (R08648, EC 2.2.1.6). Catalysed by acetolactate synthase I/II/III large subunit: Pnap_1717, Pnap_2213; acetolactate synthase I/III small subunit: Pnap_1718.
7. (S)-2-Aceto-2-hydroxybutanoate <=> (R)-3-Hydroxy-3-methyl-2-oxopentanoate (R05069, EC 1.1.1.86). Catalysed by ketol-acid reductoisomerase: Pnap_1719.
8. (R)-3-Hydroxy-3-methyl-2-oxopentanoate => (R)-2,3-Dihydroxy-3-methylpentanoate. (R)-2,3-Dihydroxy-3-methylpentanoate + NADP+ <=> (R)-3-Hydroxy-3-methyl-2-oxopentanoate + NADPH + H+ (R05068, EC 1.1.1.86). Catalysed by ketol-acid reductoisomerase: Pnap_1719.
9. (R)-2,3-Dihydroxy-3-methylpentanoate <=> (S)-3-Methyl-2-oxopentanoic acid. (R)-2,3-Dihydroxy-3-methylpentanoate <=> (S)-3-Methyl-2-oxopentanoic acid + H2O (R05070, EC 4.2.1.9). Catalysed by dihydroxy-acid dehydratase: Pnap_2877.
10. (S)-3-Methyl-2-oxopentanoic acid <=> L-Isoleucine. L-Isoleucine + 2-Oxoglutarate <=> (S)-3-Methyl-2-oxopentanoic acid + L-Glutamate (R02199, EC 2.6.1.42). Catalysed by branched-chain amino acid aminotransferase: Pnap_0147.

Heme biosynthesis, plants and bacteria, glutamate => heme (module M00121, complete in this genome)
1. L-Glutamate <=> L-Glutamyl-tRNA(Glu). tRNA(Glu) + L-Glutamate + ATP <=> L-Glutamyl-tRNA(Glu) + Diphosphate + AMP (R05578, EC 6.1.1.17). Catalysed by glutamyl-tRNA synthetase: Pnap_1094.
2. L-Glutamyl-tRNA(Glu) <=> (S)-4-Amino-5-oxopentanoate. L-Glutamyl-tRNA(Glu) + NADPH + H+ <=> (S)-4-Amino-5-oxopentanoate + tRNA(Glu) + NADP+ (R04109, EC 1.2.1.70). Catalysed by glutamyl-tRNA reductase: Pnap_0776.
3. (S)-4-Amino-5-oxopentanoate <=> 5-Aminolevulinate. 5-Aminolevulinate <=> (S)-4-Amino-5-oxopentanoate (R02272, EC 5.4.3.8). Catalysed by glutamate-1-semialdehyde 2,1-aminomutase: Pnap_3357.
4. 5-Aminolevulinate <=> Porphobilinogen. 2 5-Aminolevulinate <=> Porphobilinogen + 2 H2O (R00036, EC 4.2.1.24). Catalysed by porphobilinogen synthase: Pnap_0192.
5. Porphobilinogen <=> Hydroxymethylbilane. 4 Porphobilinogen + H2O <=> Hydroxymethylbilane + 4 Ammonia (R00084, EC 2.5.1.61). Catalysed by hydroxymethylbilane synthase: Pnap_3090.
6. Hydroxymethylbilane <=> Uroporphyrinogen III. Hydroxymethylbilane <=> Uroporphyrinogen III + H2O (R03165, EC 4.2.1.75). Catalysed by uroporphyrinogen-III synthase: Pnap_3089.
7. Uroporphyrinogen III <=> Coproporphyrinogen III. Uroporphyrinogen III <=> Coproporphyrinogen III + 4 CO2 (R03197, EC 4.1.1.37). Catalysed by uroporphyrinogen decarboxylase: Pnap_0363.
8. Coproporphyrinogen III <=> Protoporphyrinogen IX. Coproporphyrinogen III + Oxygen <=> Protoporphyrinogen IX + 2 CO2 + 2 H2O (R03220, EC 1.3.3.3). Catalysed by coproporphyrinogen III oxidase: Pnap_1730. Alternatively: Coproporphyrinogen III + 2 S-Adenosyl-L-methionine <=> Protoporphyrinogen IX + 2 CO2 + 2 L-Methionine + 2 5'-Deoxyadenosine (R06895, EC 1.3.98.3). Catalysed by oxygen-independent coproporphyrinogen III oxidase: Pnap_1269, Pnap_3774.
9. Protoporphyrinogen IX <=> Protoporphyrin. Protoporphyrinogen IX + 3 Acceptor <=> Protoporphyrin + 3 Reduced acceptor (R12605, EC 1.3.99.-). Catalysed by protoporphyrinogen IX oxidase: Pnap_0193.
10. Protoporphyrin <=> Heme. Protoporphyrin + Fe2+ <=> Heme + 2 H+ (R00310, EC 4.98.1.1). Catalysed by protoporphyrin/coproporphyrin ferrochelatase: Pnap_2973.

Histidine biosynthesis, PRPP => histidine (module M00026, complete in this genome)
1. 5-Phospho-alpha-D-ribose 1-diphosphate <=> 1-(5-Phospho-D-ribosyl)-ATP. 1-(5-Phospho-D-ribosyl)-ATP + Diphosphate <=> ATP + 5-Phospho-alpha-D-ribose 1-diphosphate (R01071, EC 2.4.2.17). Catalysed by ATP phosphoribosyltransferase: Pnap_0695; ATP phosphoribosyltransferase regulatory subunit: Pnap_1882.
2. 1-(5-Phospho-D-ribosyl)-ATP <=> Phosphoribosyl-AMP. 1-(5-Phospho-D-ribosyl)-ATP + H2O <=> Phosphoribosyl-AMP + Diphosphate (R04035, EC 3.6.1.31). Catalysed by phosphoribosyl-ATP pyrophosphohydrolase: Pnap_0703.
3. Phosphoribosyl-AMP <=> 5-(5-Phospho-D-ribosylaminoformimino)-1-(5-phosphoribosyl)-imidazole-4-carboxamide. Phosphoribosyl-AMP + H2O <=> 5-(5-Phospho-D-ribosylaminoformimino)-1-(5-phosphoribosyl)-imidazole-4-carboxamide (R04037, EC 3.5.4.19). Catalysed by phosphoribosyl-AMP cyclohydrolase: Pnap_0702.
4. 5-(5-Phospho-D-ribosylaminoformimino)-1-(5-phosphoribosyl)-imidazole-4-carboxamide <=> N-(5'-Phospho-D-1'-ribulosylformimino)-5-amino-1-(5''-phospho-D-ribosyl)-4-imidazolecarboxamide (R04640, EC 5.3.1.16). Catalysed by phosphoribosylformimino-5-aminoimidazole carboxamide ribotide isomerase: Pnap_0700.
5. N-(5'-Phospho-D-1'-ribulosylformimino)-5-amino-1-(5''-phospho-D-ribosyl)-4-imidazolecarboxamide <=> D-erythro-1-(Imidazol-4-yl)glycerol 3-phosphate. N-(5'-Phospho-D-1'-ribulosylformimino)-5-amino-1-(5''-phospho-D-ribosyl)-4-imidazolecarboxamide + L-Glutamine <=> D-erythro-1-(Imidazol-4-yl)glycerol 3-phosphate + 1-(5'-Phosphoribosyl)-5-amino-4-imidazolecarboxamide + L-Glutamate (R04558, EC 4.3.2.10). Catalysed by imidazole glycerol-phosphate synthase subunit HisF: Pnap_0701, Pnap_3123; imidazole glycerol-phosphate synthase subunit HisH: Pnap_0699, Pnap_3124.
6. D-erythro-1-(Imidazol-4-yl)glycerol 3-phosphate <=> 3-(Imidazol-4-yl)-2-oxopropyl phosphate. D-erythro-1-(Imidazol-4-yl)glycerol 3-phosphate <=> 3-(Imidazol-4-yl)-2-oxopropyl phosphate + H2O (R03457, EC 4.2.1.19). Catalysed by imidazoleglycerol-phosphate dehydratase: Pnap_0698.
7. 3-(Imidazol-4-yl)-2-oxopropyl phosphate <=> L-Histidinol phosphate. L-Histidinol phosphate + 2-Oxoglutarate <=> 3-(Imidazol-4-yl)-2-oxopropyl phosphate + L-Glutamate (R03243, EC 2.6.1.9). Catalysed by histidinol-phosphate aminotransferase: Pnap_0697, Pnap_2147.
8. L-Histidinol phosphate <=> L-Histidinol. L-Histidinol phosphate + H2O <=> L-Histidinol + Orthophosphate (R03013, EC 3.1.3.15). Catalysed by histidinol-phosphatase: Pnap_2992.
9. L-Histidinol <=> L-Histidinal. L-Histidinol + NAD+ <=> L-Histidinal + NADH + H+ (R03012, EC 1.1.1.23). Catalysed by histidinol dehydrogenase: Pnap_0696.
10. L-Histidinal <=> L-Histidine. L-Histidinal + H2O + NAD+ <=> L-Histidine + NADH + H+ (R01163, EC 1.1.1.23). Catalysed by histidinol dehydrogenase: Pnap_0696.

Glycolysis (Embden-Meyerhof pathway), glucose => pyruvate (module M00001, complete in this genome)
1. alpha-D-Glucose <=> alpha-D-Glucose 6-phosphate. ATP + alpha-D-Glucose <=> ADP + alpha-D-Glucose 6-phosphate (R01786, EC 2.7.1.2). Catalysed by glucokinase: Pnap_3695.
2. alpha-D-Glucose 6-phosphate <=> D-Fructose 6-phosphate (R13199, EC 5.3.1.9). Catalysed by glucose-6-phosphate isomerase: Pnap_0655.
3. D-Fructose 6-phosphate <=> D-Fructose 1,6-bisphosphate. ATP + D-Fructose 6-phosphate <=> ADP + D-Fructose 1,6-bisphosphate (R00756, EC 2.7.1.11). Catalysed by 6-phosphofructokinase 2: Pnap_2080; ATP-dependent phosphofructokinase / diphosphate-dependent phosphofructokinase: Pnap_3557.
4. D-Fructose 1,6-bisphosphate <=> Glycerone phosphate + D-Glyceraldehyde 3-phosphate. Reaction R01068 (Pnap_1988, Pnap_3869), as in step 5 of module M00165.
5. Glycerone phosphate <=> D-Glyceraldehyde 3-phosphate. Reaction R01015 (Pnap_1422), as in step 4 of module M00165.
6. D-Glyceraldehyde 3-phosphate <=> 3-Phospho-D-glyceroyl phosphate. Reaction R01061 (Pnap_1986, Pnap_4055), as in step 3 of module M00165.
7. 3-Phospho-D-glyceroyl phosphate <=> 3-Phospho-D-glycerate. Reaction R01512 (Pnap_1987, Pnap_3874), as in step 2 of module M00165.
8. 3-Phospho-D-glycerate <=> 2-Phospho-D-glycerate. 2-Phospho-D-glycerate <=> 3-Phospho-D-glycerate (R01518, EC 5.4.2.11). Catalysed by 2,3-bisphosphoglycerate-dependent phosphoglycerate mutase: Pnap_0927; 2,3-bisphosphoglycerate-dependent phosphoglycerate mutase: Pnap_0514.
9. 2-Phospho-D-glycerate <=> Phosphoenolpyruvate. 2-Phospho-D-glycerate <=> Phosphoenolpyruvate + H2O (R00658, EC 4.2.1.11). Catalysed by enolase 1/2/3: Pnap_1183.
10. Phosphoenolpyruvate <=> Pyruvate. ATP + Pyruvate <=> ADP + Phosphoenolpyruvate (R00200, EC 2.7.1.40). Catalysed by pyruvate kinase: Pnap_3873.

Lysine biosynthesis, succinyl-DAP pathway, aspartate => lysine (module M00016, complete in this genome)
1. L-Aspartate <=> 4-Phospho-L-aspartate. ATP + L-Aspartate <=> ADP + 4-Phospho-L-aspartate (R00480, EC 2.7.2.4). Catalysed by aspartate kinase: Pnap_2889.
2. 4-Phospho-L-aspartate <=> L-Aspartate 4-semialdehyde. L-Aspartate 4-semialdehyde + Orthophosphate + NADP+ <=> 4-Phospho-L-aspartate + NADPH + H+ (R02291, EC 1.2.1.11). Catalysed by aspartate-semialdehyde dehydrogenase: Pnap_3042.
3. L-Aspartate 4-semialdehyde <=> (2S,4S)-4-Hydroxy-2,3,4,5-tetrahydrodipicolinate. L-Aspartate 4-semialdehyde + Pyruvate <=> (2S,4S)-4-Hydroxy-2,3,4,5-tetrahydrodipicolinate + H2O (R10147, EC 4.3.3.7). Catalysed by 4-hydroxy-tetrahydrodipicolinate synthase: Pnap_1196, Pnap_3437.
4. (2S,4S)-4-Hydroxy-2,3,4,5-tetrahydrodipicolinate <=> 2,3,4,5-Tetrahydrodipicolinate. 2,3,4,5-Tetrahydrodipicolinate + NAD+ + H2O <=> (2S,4S)-4-Hydroxy-2,3,4,5-tetrahydrodipicolinate + NADH + H+ (R04198, EC 1.17.1.8). Catalysed by 4-hydroxy-tetrahydrodipicolinate reductase: Pnap_3789. Alternatively: 2,3,4,5-Tetrahydrodipicolinate + NADP+ + H2O <=> (2S,4S)-4-Hydroxy-2,3,4,5-tetrahydrodipicolinate + NADPH + H+ (R04199, EC 1.17.1.8). Catalysed by 4-hydroxy-tetrahydrodipicolinate reductase: Pnap_3789.
5. 2,3,4,5-Tetrahydrodipicolinate <=> N-Succinyl-2-L-amino-6-oxoheptanedioate. Succinyl-CoA + 2,3,4,5-Tetrahydrodipicolinate + H2O <=> CoA + N-Succinyl-2-L-amino-6-oxoheptanedioate (R04365, EC 2.3.1.117). Catalysed by 2,3,4,5-tetrahydropyridine-2,6-dicarboxylate N-succinyltransferase: Pnap_1812.
6. N-Succinyl-2-L-amino-6-oxoheptanedioate <=> N-Succinyl-LL-2,6-diaminoheptanedioate. N-Succinyl-LL-2,6-diaminoheptanedioate + 2-Oxoglutarate <=> N-Succinyl-2-L-amino-6-oxoheptanedioate + L-Glutamate (R04475, EC 2.6.1.17). Catalysed by acetylornithine/N-succinyldiaminopimelate aminotransferase: Pnap_3011; N-succinyldiaminopimelate aminotransferase: Pnap_1813.
7. N-Succinyl-LL-2,6-diaminoheptanedioate <=> LL-2,6-Diaminoheptanedioate. N-Succinyl-LL-2,6-diaminoheptanedioate + H2O <=> Succinate + LL-2,6-Diaminoheptanedioate (R02734, EC 3.5.1.18). Catalysed by succinyl-diaminopimelate desuccinylase: Pnap_0353, Pnap_1810.
8. LL-2,6-Diaminoheptanedioate <=> meso-2,6-Diaminoheptanedioate (R02735, EC 5.1.1.7). Catalysed by diaminopimelate epimerase: Pnap_3435.
9. meso-2,6-Diaminoheptanedioate <=> L-Lysine. meso-2,6-Diaminoheptanedioate <=> L-Lysine + CO2 (R00451, EC 4.1.1.20). Catalysed by diaminopimelate decarboxylase: Pnap_0669.

Cobalamin biosynthesis, cobyrinate a,c-diamide => cobalamin (module M00122, complete in this genome)
1. Cob(II)yrinate a,c diamide <=> Adenosyl cobyrinate a,c diamide. 2 ATP + 2 Cob(II)yrinate a,c diamide + [Reduced NADPH---hemoprotein reductase] <=> 2 Triphosphate + 2 Adenosyl cobyrinate a,c diamide + [Oxidized NADPH---hemoprotein reductase] (R12184, EC 2.5.1.17). Catalysed by cob(I)alamin adenosyltransferase: Pnap_0070; cob(I)alamin adenosyltransferase: Pnap_2150.
2. Adenosyl cobyrinate a,c diamide <=> Adenosyl cobyrinate hexaamide. Adenosyl cobyrinate a,c diamide + 4 L-Glutamine + 4 ATP + 4 H2O <=> Adenosyl cobyrinate hexaamide + 4 L-Glutamate + 4 Orthophosphate + 4 ADP (R05225, EC 6.3.5.10). Catalysed by adenosylcobyric acid synthase: Pnap_2146.
3. Adenosyl cobyrinate hexaamide <=> Adenosyl cobinamide. ATP + Adenosyl cobyrinate hexaamide + (R)-1-Aminopropan-2-ol <=> ADP + Orthophosphate + Adenosyl cobinamide (R07302, EC 6.3.1.10). Catalysed by adenosylcobinamide-phosphate synthase: Pnap_1466, Pnap_2148.
4. Adenosyl cobinamide <=> Adenosyl cobinamide phosphate. Adenosyl cobinamide + ATP <=> Adenosyl cobinamide phosphate + ADP (R05221, EC 2.7.1.156). Catalysed by adenosylcobinamide kinase / adenosylcobinamide-phosphate guanylyltransferase: Pnap_2365. Alternatively: Adenosyl cobinamide + GTP <=> Adenosyl cobinamide phosphate + GDP (R06558, EC 2.7.1.156). Catalysed by adenosylcobinamide kinase / adenosylcobinamide-phosphate guanylyltransferase: Pnap_2365.
* Alternative to steps 3-4: Adenosyl cobyrinate hexaamide <=> Adenosyl cobinamide phosphate. Adenosyl cobyrinate hexaamide + D-1-Aminopropan-2-ol O-phosphate + ATP <=> Adenosyl cobinamide phosphate + ADP + Orthophosphate (R06529, EC 6.3.1.10). Catalysed by adenosylcobinamide-phosphate synthase: Pnap_1466, Pnap_2148.
5. Adenosyl cobinamide phosphate <=> Adenosine-GDP-cobinamide. Adenosyl cobinamide phosphate + GTP <=> Adenosine-GDP-cobinamide + Diphosphate (R05222, EC 2.7.7.62). Catalysed by adenosylcobinamide kinase / adenosylcobinamide-phosphate guanylyltransferase: Pnap_2365.
6. New starting compound: Dimethylbenzimidazole <=> N1-(5-Phospho-alpha-D-ribosyl)-5,6-dimethylbenzimidazole. Nicotinate D-ribonucleotide + Dimethylbenzimidazole <=> Nicotinate + N1-(5-Phospho-alpha-D-ribosyl)-5,6-dimethylbenzimidazole + H+ (R04148, EC 2.4.2.21). Catalysed by nicotinate-nucleotide--dimethylbenzimidazole phosphoribosyltransferase: Pnap_0642.
7. N1-(5-Phospho-alpha-D-ribosyl)-5,6-dimethylbenzimidazole <=> alpha-Ribazole. N1-(5-Phospho-alpha-D-ribosyl)-5,6-dimethylbenzimidazole + H2O <=> alpha-Ribazole + Orthophosphate (R04594, EC 3.1.3.73). Catalysed by alpha-ribazole phosphatase: Pnap_0640.
8. Adenosine-GDP-cobinamide + alpha-Ribazole <=> Cobamide coenzyme. Cobamide coenzyme + GMP <=> Adenosine-GDP-cobinamide + alpha-Ribazole (R05223, EC 2.7.8.26). Catalysed by adenosylcobinamide-GDP ribazoletransferase: Pnap_0641.

Biphenyl degradation, biphenyl => 2-oxopent-4-enoate + benzoate (module M00543, complete in this genome)
1. Biphenyl <=> cis-2,3-Dihydro-2,3-dihydroxybiphenyl. Biphenyl + Oxygen + NADH + H+ <=> cis-2,3-Dihydro-2,3-dihydroxybiphenyl + NAD+ (R05263, EC 1.14.12.18). Catalysed by biphenyl 2,3-dioxygenase subunit alpha: Pnap_4152; biphenyl 2,3-dioxygenase subunit beta: Pnap_4151; biphenyl 2,3-dioxygenase ferredoxin component: Pnap_4149; biphenyl 2,3-dioxygenase ferredoxin reductase component: Pnap_4148. Alternatively: Biphenyl + Oxygen + NADPH + H+ <=> cis-2,3-Dihydro-2,3-dihydroxybiphenyl + NADP+ (R05264, EC 1.14.12.18). Catalysed by biphenyl 2,3-dioxygenase subunit alpha: Pnap_4152; biphenyl 2,3-dioxygenase subunit beta: Pnap_4151; biphenyl 2,3-dioxygenase ferredoxin component: Pnap_4149; biphenyl 2,3-dioxygenase ferredoxin reductase component: Pnap_4148.
2. cis-2,3-Dihydro-2,3-dihydroxybiphenyl <=> Biphenyl-2,3-diol. cis-2,3-Dihydro-2,3-dihydroxybiphenyl + NAD+ <=> Biphenyl-2,3-diol + NADH + H+ (R05239, EC 1.3.1.56). Catalysed by cis-2,3-dihydrobiphenyl-2,3-diol dehydrogenase: Pnap_4147.
3. Biphenyl-2,3-diol <=> 2-Hydroxy-6-oxo-6-phenylhexa-2,4-dienoate. Biphenyl-2,3-diol + Oxygen <=> 2-Hydroxy-6-oxo-6-phenylhexa-2,4-dienoate (R03462, EC 1.13.11.39). Catalysed by biphenyl-2,3-diol 1,2-dioxygenase: Pnap_4146.
4. 2-Hydroxy-6-oxo-6-phenylhexa-2,4-dienoate <=> 2-Hydroxy-2,4-pentadienoate + Benzoate. 2-Hydroxy-6-oxo-6-phenylhexa-2,4-dienoate + H2O <=> Benzoate + 2-Hydroxy-2,4-pentadienoate (R02606, EC 3.7.1.8). Catalysed by 2,6-dioxo-6-phenylhexa-3-enoate hydrolase: Pnap_4141.
5. New starting compound: 4-Chlorobiphenyl <=> cis-2,3-Dihydro-2,3-dihydroxy-4'-chlorobiphenyl. 4-Chlorobiphenyl + Oxygen + NADH + H+ <=> cis-2,3-Dihydro-2,3-dihydroxy-4'-chlorobiphenyl + NAD+ (R05261, EC 1.14.12.18). Catalysed by biphenyl 2,3-dioxygenase subunit alpha: Pnap_4152; biphenyl 2,3-dioxygenase subunit beta: Pnap_4151; biphenyl 2,3-dioxygenase ferredoxin component: Pnap_4149; biphenyl 2,3-dioxygenase ferredoxin reductase component: Pnap_4148. Alternatively: 4-Chlorobiphenyl + Oxygen + NADPH + H+ <=> cis-2,3-Dihydro-2,3-dihydroxy-4'-chlorobiphenyl + NADP+ (R05262, EC 1.14.12.18). Catalysed by biphenyl 2,3-dioxygenase subunit alpha: Pnap_4152; biphenyl 2,3-dioxygenase subunit beta: Pnap_4151; biphenyl 2,3-dioxygenase ferredoxin component: Pnap_4149; biphenyl 2,3-dioxygenase ferredoxin reductase component: Pnap_4148.
6. cis-2,3-Dihydro-2,3-dihydroxy-4'-chlorobiphenyl <=> 2,3-Dihydroxy-4'-chlorobiphenyl. cis-2,3-Dihydro-2,3-dihydroxy-4'-chlorobiphenyl + NAD+ <=> 2,3-Dihydroxy-4'-chlorobiphenyl + NADH + H+ (R05241, EC 1.3.1.56). Catalysed by cis-2,3-dihydrobiphenyl-2,3-diol dehydrogenase: Pnap_4147.
7. 2,3-Dihydroxy-4'-chlorobiphenyl <=> 2-Hydroxy-6-oxo-6-(4'-chlorophenyl)-hexa-2,4-dienoate. 2,3-Dihydroxy-4'-chlorobiphenyl + Oxygen <=> 2-Hydroxy-6-oxo-6-(4'-chlorophenyl)-hexa-2,4-dienoate (R05245, EC 1.13.11.39). Catalysed by biphenyl-2,3-diol 1,2-dioxygenase: Pnap_4146.
8. 2-Hydroxy-6-oxo-6-(4'-chlorophenyl)-hexa-2,4-dienoate <=> 2-Hydroxy-2,4-pentadienoate + 4-Chlorobenzoate. 2-Hydroxy-6-oxo-6-(4'-chlorophenyl)-hexa-2,4-dienoate + H2O <=> 4-Chlorobenzoate + 2-Hydroxy-2,4-pentadienoate (R05359, EC 3.7.1.8). Catalysed by 2,6-dioxo-6-phenylhexa-3-enoate hydrolase: Pnap_4141.

Riboflavin biosynthesis, plants and bacteria, GTP => riboflavin/FMN/FAD (module M00125, complete in this genome)
1. GTP <=> 2,5-Diamino-6-(5-phospho-D-ribosylamino)pyrimidin-4(3H)-one. GTP + 4 H2O <=> Formate + 2,5-Diamino-6-(5-phospho-D-ribosylamino)pyrimidin-4(3H)-one + 2 Orthophosphate (R00425, EC 3.5.4.25). Catalysed by 3,4-dihydroxy 2-butanone 4-phosphate synthase / GTP cyclohydrolase II: Pnap_2917.
2. 2,5-Diamino-6-(5-phospho-D-ribosylamino)pyrimidin-4(3H)-one <=> 5-Amino-6-(5'-phosphoribosylamino)uracil. 2,5-Diamino-6-(5-phospho-D-ribosylamino)pyrimidin-4(3H)-one + H2O <=> 5-Amino-6-(5'-phosphoribosylamino)uracil + Ammonia (R03459, EC 3.5.4.26). Catalysed by diaminohydroxyphosphoribosylaminopyrimidine deaminase / 5-amino-6-(5-phosphoribosylamino)uracil reductase: Pnap_2915.
3. 5-Amino-6-(5'-phosphoribosylamino)uracil <=> 5-Amino-6-(5'-phospho-D-ribitylamino)uracil. 5-Amino-6-(5'-phospho-D-ribitylamino)uracil + NADP+ <=> 5-Amino-6-(5'-phosphoribosylamino)uracil + NADPH + H+ (R03458, EC 1.1.1.193). Catalysed by diaminohydroxyphosphoribosylaminopyrimidine deaminase / 5-amino-6-(5-phosphoribosylamino)uracil reductase: Pnap_2915.
4. 5-Amino-6-(5'-phospho-D-ribitylamino)uracil <=> 5-Amino-6-(1-D-ribitylamino)uracil. 5-Amino-6-(5'-phospho-D-ribitylamino)uracil + H2O <=> 5-Amino-6-(1-D-ribitylamino)uracil + Orthophosphate (R07280, EC 3.1.3.104). Catalysed by FMN hydrolase / 5-amino-6-(5-phospho-D-ribitylamino)uracil phosphatase: Pnap_2972.
5. New starting compound: D-Ribulose 5-phosphate <=> L-3,4-Dihydroxybutan-2-one 4-phosphate. D-Ribulose 5-phosphate <=> L-3,4-Dihydroxybutan-2-one 4-phosphate + Formate (R07281, EC 4.1.99.12). Catalysed by 3,4-dihydroxy 2-butanone 4-phosphate synthase / GTP cyclohydrolase II: Pnap_2917.
6. 5-Amino-6-(1-D-ribitylamino)uracil + L-3,4-Dihydroxybutan-2-one 4-phosphate <=> 6,7-Dimethyl-8-(D-ribityl)lumazine. 5-Amino-6-(1-D-ribitylamino)uracil + L-3,4-Dihydroxybutan-2-one 4-phosphate <=> 6,7-Dimethyl-8-(D-ribityl)lumazine + 2 H2O + Orthophosphate (R04457, EC 2.5.1.78). Catalysed by 6,7-dimethyl-8-ribityllumazine synthase: Pnap_2918.
7. 6,7-Dimethyl-8-(D-ribityl)lumazine <=> Riboflavin. 2 6,7-Dimethyl-8-(D-ribityl)lumazine <=> Riboflavin + 5-Amino-6-(1-D-ribitylamino)uracil (R00066, EC 2.5.1.9). Catalysed by riboflavin synthase: Pnap_2916.
8. Riboflavin <=> FMN. ATP + Riboflavin <=> ADP + FMN (R00549, EC 2.7.1.26). Catalysed by riboflavin kinase / FMN adenylyltransferase: Pnap_3228.
9. FMN <=> FAD. ATP + FMN <=> Diphosphate + FAD (R00161, EC 2.7.7.2). Catalysed by riboflavin kinase / FMN adenylyltransferase: Pnap_3228.

Gluconeogenesis, oxaloacetate => fructose-6P (module M00003, complete in this genome)
1. Oxaloacetate <=> Phosphoenolpyruvate. GTP + Oxaloacetate <=> GDP + Phosphoenolpyruvate + CO2 (R00431, EC 4.1.1.32). Catalysed by phosphoenolpyruvate carboxykinase (GTP): Pnap_0102. Alternatively: ITP + Oxaloacetate <=> IDP + Phosphoenolpyruvate + CO2 (R00726, EC 4.1.1.32). Catalysed by phosphoenolpyruvate carboxykinase (GTP): Pnap_0102.
2. Phosphoenolpyruvate <=> 2-Phospho-D-glycerate. Reaction R00658 (Pnap_1183), as in step 9 of module M00001.
3. 2-Phospho-D-glycerate <=> 3-Phospho-D-glycerate. Reaction R01518 (Pnap_0927, Pnap_0514), as in step 8 of module M00001.
4. 3-Phospho-D-glycerate <=> 3-Phospho-D-glyceroyl phosphate. Reaction R01512 (Pnap_1987, Pnap_3874), as in step 2 of module M00165.
5. 3-Phospho-D-glyceroyl phosphate <=> D-Glyceraldehyde 3-phosphate. Reaction R01061 (Pnap_1986, Pnap_4055), as in step 3 of module M00165.
6. D-Glyceraldehyde 3-phosphate <=> Glycerone phosphate. Reaction R01015 (Pnap_1422), as in step 4 of module M00165.
7. Glycerone phosphate + D-Glyceraldehyde 3-phosphate <=> D-Fructose 1,6-bisphosphate. Reaction R01068 (Pnap_1988, Pnap_3869), as in step 5 of module M00165.
8. D-Fructose 1,6-bisphosphate <=> D-Fructose 6-phosphate. Reaction R00762 (Pnap_1982, Pnap_1067), as in step 6 of module M00165.

Deoxyribonucleotide biosynthesis, ADP/GDP/CDP/UDP => dATP/dGTP/dCTP/dUTP (module M00053, complete in this genome)
1. ADP <=> dADP. dADP + Thioredoxin disulfide + H2O <=> Thioredoxin + ADP (R02017, EC 1.17.4.1). Catalysed by ribonucleoside-diphosphate reductase alpha chain: Pnap_3385, Pnap_3755; ribonucleoside-diphosphate reductase beta chain: Pnap_3386.
2. dADP <=> dATP. ATP + dADP <=> ADP + dATP (R01137, EC 2.7.4.6). Catalysed by nucleoside-diphosphate kinase: Pnap_1868.
3. New starting compound: GDP <=> dGDP. dGDP + Thioredoxin disulfide + H2O <=> GDP + Thioredoxin (R02019, EC 1.17.4.1). Catalysed by ribonucleoside-diphosphate reductase alpha chain: Pnap_3385, Pnap_3755; ribonucleoside-diphosphate reductase beta chain: Pnap_3386.
4. dGDP <=> dGTP. ATP + dGDP <=> ADP + dGTP (R01857, EC 2.7.4.6). Catalysed by nucleoside-diphosphate kinase: Pnap_1868.
5. New starting compound: CDP <=> dCDP. dCDP + Thioredoxin disulfide + H2O <=> Thioredoxin + CDP (R02024, EC 1.17.4.1). Catalysed by ribonucleoside-diphosphate reductase alpha chain: Pnap_3385, Pnap_3755; ribonucleoside-diphosphate reductase beta chain: Pnap_3386.
6. dCDP <=> dCTP. ATP + dCDP <=> ADP + dCTP (R02326, EC 2.7.4.6). Catalysed by nucleoside-diphosphate kinase: Pnap_1868.
7. New starting compound: UDP <=> dUDP. dUDP + Thioredoxin disulfide + H2O <=> Thioredoxin + UDP (R02018, EC 1.17.4.1). Catalysed by ribonucleoside-diphosphate reductase alpha chain: Pnap_3385, Pnap_3755; ribonucleoside-diphosphate reductase beta chain: Pnap_3386.
8. dUDP <=> dUTP. ATP + dUDP <=> ADP + dUTP (R02331, EC 2.7.4.6). Catalysed by nucleoside-diphosphate kinase: Pnap_1868.

Benzoate degradation, benzoate => catechol / methylbenzoate => methylcatechol (module M00551, complete in this genome)
1. Benzoate <=> (1R,6S)-1,6-Dihydroxycyclohexa-2,4-diene-1-carboxylate. Benzoate + NADH + H+ + Oxygen <=> (1R,6S)-1,6-Dihydroxycyclohexa-2,4-diene-1-carboxylate + NAD+ (R05621, EC 1.14.12.10). Catalysed by benzoate/toluate 1,2-dioxygenase subunit alpha: Pnap_2112; benzoate/toluate 1,2-dioxygenase subunit beta: Pnap_2111; benzoate/toluate 1,2-dioxygenase reductase component: Pnap_2110.
2. (1R,6S)-1,6-Dihydroxycyclohexa-2,4-diene-1-carboxylate <=> Catechol. (1R,6S)-1,6-Dihydroxycyclohexa-2,4-diene-1-carboxylate + NAD+ <=> Catechol + NADH + CO2 + H+ (R00813, EC 1.3.1.25). Catalysed by dihydroxycyclohexadiene carboxylate dehydrogenase: Pnap_2109.
3. New starting compound: Toluate <=> cis-1,2-Dihydroxy-4-methylcyclohexa-3,5-diene-1-carboxylate. Toluate + Oxygen + NADH + H+ <=> cis-1,2-Dihydroxy-4-methylcyclohexa-3,5-diene-1-carboxylate + NAD+ (R05290, EC 1.14.12.-). Catalysed by benzoate/toluate 1,2-dioxygenase subunit alpha: Pnap_2112; benzoate/toluate 1,2-dioxygenase subunit beta: Pnap_2111; benzoate/toluate 1,2-dioxygenase reductase component: Pnap_2110.
4. cis-1,2-Dihydroxy-4-methylcyclohexa-3,5-diene-1-carboxylate <=> 4-Methylcatechol. cis-1,2-Dihydroxy-4-methylcyclohexa-3,5-diene-1-carboxylate + NAD+ <=> 4-Methylcatechol + CO2 + NADH + H+ (R05292, EC 1.3.1.67). Catalysed by dihydroxycyclohexadiene carboxylate dehydrogenase: Pnap_2109.
5. New starting compound: o-Toluate <=> 1,2-Dihydroxy-6-methylcyclohexa-3,5-dienecarboxylate. o-Toluate + Oxygen + NADH + H+ <=> 1,2-Dihydroxy-6-methylcyclohexa-3,5-dienecarboxylate + NAD+ (R05428, EC 1.14.12.-). Catalysed by benzoate/toluate 1,2-dioxygenase subunit alpha: Pnap_2112; benzoate/toluate 1,2-dioxygenase subunit beta: Pnap_2111; benzoate/toluate 1,2-dioxygenase reductase component: Pnap_2110.
6. 1,2-Dihydroxy-6-methylcyclohexa-3,5-dienecarboxylate <=> 2,3-Dihydroxytoluene. 1,2-Dihydroxy-6-methylcyclohexa-3,5-dienecarboxylate + NAD+ <=> 2,3-Dihydroxytoluene + NADH + CO2 + H+ (R05314, EC 1.3.1.68). Catalysed by dihydroxycyclohexadiene carboxylate dehydrogenase: Pnap_2109.
7. New starting compound: m-Methylbenzoate <=> 1,6-Dihydroxy-5-methylcyclohexa-2,4-dienecarboxylate. m-Methylbenzoate + NADH + Oxygen + H+ <=> 1,6-Dihydroxy-5-methylcyclohexa-2,4-dienecarboxylate + NAD+ (R05665, EC 1.14.12.-). Catalysed by benzoate/toluate 1,2-dioxygenase subunit alpha: Pnap_2112; benzoate/toluate 1,2-dioxygenase subunit beta: Pnap_2111; benzoate/toluate 1,2-dioxygenase reductase component: Pnap_2110.
8. 1,6-Dihydroxy-5-methylcyclohexa-2,4-dienecarboxylate <=> 2,3-Dihydroxytoluene. 1,6-Dihydroxy-5-methylcyclohexa-2,4-dienecarboxylate + NAD+ <=> 2,3-Dihydroxytoluene + CO2 + NADH + H+ (R05309, EC 1.3.1.-). Catalysed by dihydroxycyclohexadiene carboxylate dehydrogenase: Pnap_2109.

PreQ1 biosynthesis, GTP => 7-Aminomethyl-7-deazaguanine (module M00988, complete in this genome)
1. GTP <=> Formamidopyrimidine nucleoside triphosphate. Reaction R00428 (Pnap_0912), as in step 1 of module M00126.
2. Formamidopyrimidine nucleoside triphosphate <=> 2,5-Diaminopyrimidine nucleoside triphosphate. Reaction R05046 (Pnap_0912), as in step 2 of module M00126.
3. 2,5-Diaminopyrimidine nucleoside triphosphate <=> 2,5-Diamino-6-(5'-triphosphoryl-3',4'-trihydroxy-2'-oxopentyl)-amino-4-oxopyrimidine. Reaction R05048 (Pnap_0912), as in step 3 of module M00126.
4. 2,5-Diamino-6-(5'-triphosphoryl-3',4'-trihydroxy-2'-oxopentyl)-amino-4-oxopyrimidine <=> 7,8-Dihydroneopterin 3'-triphosphate. Reaction R04639 (Pnap_0912), as in step 4 of module M00126.
5. 7,8-Dihydroneopterin 3'-triphosphate <=> 6-Carboxy-5,6,7,8-tetrahydropterin. 7,8-Dihydroneopterin 3'-triphosphate + H2O <=> 6-Carboxy-5,6,7,8-tetrahydropterin + Acetaldehyde + Triphosphate (R09959, EC 4.1.2.50). Catalysed by 6-pyruvoyltetrahydropterin/6-carboxytetrahydropterin synthase: Pnap_1046.
6. 6-Carboxy-5,6,7,8-tetrahydropterin <=> 7-Carboxy-7-carbaguanine. 6-Carboxy-5,6,7,8-tetrahydropterin <=> 7-Carboxy-7-carbaguanine + Ammonia (R10002, EC 4.3.99.3). Catalysed by 7-carboxy-7-deazaguanine synthase: Pnap_1045.
7. 7-Carboxy-7-carbaguanine <=> 7-Cyano-7-carbaguanine. 2 ATP + Ammonia + 7-Carboxy-7-carbaguanine <=> 2 AMP + 2 Diphosphate + 7-Cyano-7-carbaguanine (R09978, EC 6.3.4.20). Catalysed by 7-cyano-7-deazaguanine synthase: Pnap_0636.
8. 7-Cyano-7-carbaguanine <=> 7-Aminomethyl-7-carbaguanine. 7-Aminomethyl-7-carbaguanine + 2 NADP+ <=> 7-Cyano-7-carbaguanine + 2 NADPH + 2 H+ (R07605, EC 1.7.1.13). Catalysed by 7-cyano-7-deazaguanine reductase: Pnap_3164.
